v4.1.2 (Halion1/dFBA-Y.lipo): Reactions with no subsystem (part 2 of 4)
Organism: Yarrowia lipolytica
668 reactions and 183 genes.

150. L-lactate transport
   (S)-lactate [extracellular] + H+ [extracellular] -> (S)-lactate [cytoplasm] + H+ [cytoplasm]
   Genes: YALI0C15488g or YALI0C21406g or YALI0D20108g or YALI0D24607g or YALI0E32901g
   Evidence: PMID 10198029

151. L-lactate transport
   (S)-lactate [cytoplasm] <-> (S)-lactate [mitochondrion]
   Genes: YALI0C15488g or YALI0C21406g or YALI0D20108g or YALI0D24607g or YALI0E32901g
   Evidence: PMID 17761666

152. L-leucine transport
   H+ [extracellular] + L-leucine [extracellular] <-> H+ [cytoplasm] + L-leucine [cytoplasm]
   Genes: YALI0B16522g or YALI0B19492g or YALI0B19800g or YALI0C09889g or YALI0C17237g or YALI0E10219g or YALI0F19866g
   Note: Reaction included due to orthology and bidirectional BLAST with S. cerevisiae gene, added by getModelFromHomology

153. L-leucine transport, vacuoluar
   H+ [vacuole] + L-leucine [cytoplasm] -> H+ [cytoplasm] + L-leucine [vacuole]
   Genes: YALI0F30063g
   Evidence: PMID 11274162
   Note: Reaction included due to orthology and bidirectional BLAST with S. cerevisiae gene, added by getModelFromHomology

154. L-lysine transport
   H+ [extracellular] + L-lysine [extracellular] <-> H+ [cytoplasm] + L-lysine [cytoplasm]
   Genes: YALI0B09537g or YALI0B16522g or YALI0B19338g or YALI0B19492g or YALI0B19800g or YALI0C09889g or YALI0C17237g or YALI0E10219g or YALI0F19866g
   Note: Reaction included due to orthology with S. cerevisiae gene, added by getModelFromHomology

155. lysine transport
   L-lysine [cytoplasm] -> L-lysine [mitochondrion]
   Note: Modeling reaction required for intercellular transport, gene unknown

156. L-methionine transport
   H+ [extracellular] + L-methionine [extracellular] <-> H+ [cytoplasm] + L-methionine [cytoplasm]
   Genes: YALI0B16522g or YALI0B19492g or YALI0B19800g or YALI0C09889g or YALI0C17237g or YALI0E10219g or YALI0F19866g or YALI0F25795g
   Note: Reaction included due to orthology and bidirectional BLAST with S. cerevisiae gene, added by getModelFromHomology

157. L-phenylalanine transport
   H+ [extracellular] + L-phenylalanine [extracellular] <-> H+ [cytoplasm] + L-phenylalanine [cytoplasm]
   Genes: YALI0B16522g or YALI0B19492g or YALI0B19800g or YALI0C09889g or YALI0C17237g or YALI0E10219g or YALI0F19866g
   Note: Reaction included due to orthology and bidirectional BLAST with S. cerevisiae gene, added by getModelFromHomology

158. phenylalanine transport
   L-phenylalanine [cytoplasm] -> L-phenylalanine [mitochondrion]
   Note: Modeling reaction required for intercellular transport, gene unknown

159. L-proline transport
   H+ [extracellular] + L-proline [extracellular] <-> H+ [cytoplasm] + L-proline [cytoplasm]
   Genes: YALI0B09537g or YALI0B16522g or YALI0B19492g or YALI0B19800g or YALI0C09889g or YALI0C17237g or YALI0D15422g or YALI0E10219g or YALI0F19866g
   Note: Reaction included due to orthology and bidirectional BLAST with S. cerevisiae gene, added by getModelFromHomology

160. L-proline transport
   L-proline [cytoplasm] <-> L-proline [mitochondrion]
   Note: Modeling reaction required for intercellular transport, gene unknown

161. L-serine transport
   H+ [extracellular] + L-serine [extracellular] <-> H+ [cytoplasm] + L-serine [cytoplasm]
   Genes: YALI0B16522g or YALI0B19492g or YALI0B19800g or YALI0C00451g or YALI0C09889g or YALI0C17237g or YALI0D15422g or YALI0E10219g or YALI0E20713g or YALI0F19866g
   Note: Reaction included due to orthology with S. cerevisiae gene, added by getModelFromHomology

162. L-serine transport
   L-serine [cytoplasm] <-> L-serine [endoplasmic reticulum]
   Note: Modeling reaction required for intercellular transport, gene unknown

163. serine transport
   L-serine [cytoplasm] <-> L-serine [mitochondrion]
   Note: Modeling reaction required for intercellular transport, gene unknown

164. L-serine transport, cytoplasm-ER membrane
   L-serine [cytoplasm] <-> L-serine [endoplasmic reticulum membrane]
   Note: Modeling reaction required for intercellular transport, gene unknown

165. L-threonine transport
   H+ [extracellular] + L-threonine [extracellular] <-> H+ [cytoplasm] + L-threonine [cytoplasm]
   Genes: YALI0B16522g or YALI0B19492g or YALI0B19800g or YALI0C09889g or YALI0C17237g or YALI0E10219g or YALI0F19866g
   Evidence: PMID 9489675
   Note: Reaction included due to orthology and bidirectional BLAST with S. cerevisiae gene, added by getModelFromHomology

166. threonine transport
   L-threonine [cytoplasm] -> L-threonine [mitochondrion]
   Note: Modeling reaction required for intercellular transport, gene unknown

167. L-tryptophan transport
   H+ [extracellular] + L-tryptophan [extracellular] <-> H+ [cytoplasm] + L-tryptophan [cytoplasm]
   Genes: YALI0B16522g or YALI0B19492g or YALI0B19800g or YALI0C09889g or YALI0C17237g or YALI0E10219g or YALI0F19866g
   Evidence: PMID 9573211
   Note: Reaction included due to orthology and bidirectional BLAST with S. cerevisiae gene, added by getModelFromHomology

168. tryptophan transport
   L-tryptophan [cytoplasm] -> L-tryptophan [mitochondrion]
   Note: Modeling reaction required for intercellular transport, gene unknown

169. L-tyrosine transport
   H+ [extracellular] + L-tyrosine [extracellular] <-> H+ [cytoplasm] + L-tyrosine [cytoplasm]
   Genes: YALI0B16522g or YALI0B19492g or YALI0B19800g or YALI0C09889g or YALI0C17237g or YALI0E10219g or YALI0F19866g
   Note: Reaction included due to orthology and bidirectional BLAST with S. cerevisiae gene, added by getModelFromHomology

170. L-tyrosine transport
   H+ [vacuole] + L-tyrosine [cytoplasm] -> H+ [cytoplasm] + L-tyrosine [vacuole]
   Genes: YALI0F30063g
   Evidence: PMID 15572352
   Note: Reaction included due to orthology and bidirectional BLAST with S. cerevisiae gene, added by getModelFromHomology

171. tyrosine transport
   L-tyrosine [cytoplasm] -> L-tyrosine [mitochondrion]
   Note: Modeling reaction required for intercellular transport, gene unknown

172. tyrosine transport
   L-tyrosine [cytoplasm] <-> L-tyrosine [peroxisome]
   Note: Modeling reaction required for intercellular transport, gene unknown

173. L-valine transport
   H+ [extracellular] + L-valine [extracellular] <-> H+ [cytoplasm] + L-valine [cytoplasm]
   Genes: YALI0B16522g or YALI0B19492g or YALI0B19800g or YALI0C09889g or YALI0C17237g or YALI0E10219g or YALI0F19866g
   Note: Reaction included due to orthology and bidirectional BLAST with S. cerevisiae gene, added by getModelFromHomology

174. valine transport
   L-valine [cytoplasm] <-> L-valine [mitochondrion]
   Note: Modeling reaction required for intercellular transport, gene unknown

175. lanosterol transport
   lanosterol [extracellular] <-> lanosterol [cytoplasm]
   Genes: YALI0E14729g or YALI0F17996g or YALI0D25828g or YALI0B02544g or YALI0C20265g or YALI0B12980g
   Evidence: PMID 12077145
   Note: Reaction curated in iYali4.0

176. lanosterol transport, cytoplasm-ER membrane
   lanosterol [cytoplasm] <-> lanosterol [endoplasmic reticulum membrane]
   Note: Modeling reaction required for intercellular transport, gene unknown

177. lanosterol transport, ER membrane-lipid particle
   lanosterol [endoplasmic reticulum membrane] <-> lanosterol [lipid particle]
   Note: Modeling reaction required for intercellular transport, gene unknown

178. maltose transport
   H+ [extracellular] + maltose [extracellular] -> H+ [cytoplasm] + maltose [cytoplasm]
   Genes: YALI0A14212g or YALI0B00396g
   Evidence: PMID 7483839
   Note: Reaction included due to orthology with S. cerevisiae gene, added by getModelFromHomology

179. NAD transport
   NAD [cytoplasm] -> NAD [mitochondrion]
   Genes: YALI0E16478g
   Evidence: PMID 16291748, 9169870
   Note: Reaction included due to orthology and bidirectional BLAST with S. cerevisiae gene, added by getModelFromHomology

180. NAD transport
   dAMP [mitochondrion] + NAD [cytoplasm] -> dAMP [cytoplasm] + NAD [mitochondrion]
   Genes: YALI0E16478g
   Evidence: PMID 16291748
   Note: Reaction included due to orthology and bidirectional BLAST with S. cerevisiae gene, added by getModelFromHomology

181. deoxyadenylate kinase
   ATP + dAMP <-> ADP + dADP  (cytoplasm)
   Genes: YALI0F09339g
   Note: Identified by MENECO to produce biomass components

182. dADP transport
   dADP [cytoplasm] <-> dADP [nucleus]
   Note: Modeling reaction required for intercellular transport, gene unknown

183. NAD transport
   AMP [mitochondrion] + NAD [cytoplasm] -> AMP [cytoplasm] + NAD [mitochondrion]
   Genes: YALI0E16478g
   Evidence: PMID 16291748
   Note: Reaction included due to orthology and bidirectional BLAST with S. cerevisiae gene, added by getModelFromHomology

184. NAD transport
   dGMP [mitochondrion] + NAD [cytoplasm] -> dGMP [cytoplasm] + NAD [mitochondrion]
   Genes: YALI0E16478g
   Evidence: PMID 16291748
   Note: Reaction included due to orthology and bidirectional BLAST with S. cerevisiae gene, added by getModelFromHomology

185. nicotinate transport
   nicotinate [extracellular] <-> nicotinate [cytoplasm]
   Genes: YALI0F21109g or YALI0E27247g or YALI0F19536g or YALI0C08569g or YALI0D10043g or YALI0F28193g or YALI0E20273g or YALI0D12100g or YALI0C02783g or YALI0E20471g or YALI0F05984g or YALI0F28369g
   Evidence: PMID 10869563
   Note: Reaction curated in iYali4.0

186. ornithine transport
   H+ [cytoplasm] + ornithine [mitochondrion] -> H+ [mitochondrion] + ornithine [cytoplasm]
   Genes: YALI0D06798g or YALI0A20988g
   Evidence: PMID 10428783
   Note: Identified by MENECO to produce biomass components

187. orntithine transport
   H+ [extracellular] + ornithine [extracellular] <-> H+ [cytoplasm] + ornithine [cytoplasm]
   Genes: YALI0B16522g or YALI0B19338g or YALI0B19492g or YALI0B19800g or YALI0C00451g or YALI0C09889g or YALI0C17237g or YALI0E10219g or YALI0F19866g
   Note: Reaction included due to orthology with S. cerevisiae gene, added by getModelFromHomology

188. oxaloacetate transport
   H+ [cytoplasm] + oxaloacetate [cytoplasm] -> H+ [mitochondrion] + oxaloacetate [mitochondrion]
   Genes: YALI0E04048g
   Note: Reaction included due to orthology and bidirectional BLAST with S. cerevisiae gene, added by getModelFromHomology

189. pantothenate transport
   H+ [extracellular] + (R)-pantothenate [extracellular] <-> (R)-pantothenate [cytoplasm] + H+ [cytoplasm]
   Genes: YALI0F06842g
   Note: Reaction included due to bidirectional BLAST with S. cerevisiae gene, added by getModelFromHomology

190. pentaprenyl diphosphate transport
   pentaprenyl diphosphate [cytoplasm] <-> pentaprenyl diphosphate [mitochondrion]
   Evidence: PMID 11583838
   Note: Modeling reaction required for intercellular transport, gene unknown

191. phosphate transport
   H+ [extracellular] + phosphate [extracellular] <-> H+ [cytoplasm] + phosphate [cytoplasm]
   Genes: YALI0A15125g or YALI0A21307g or YALI0E23859g or YALI0E31064g
   Note: Reaction included due to orthology and bidirectional BLAST with S. cerevisiae gene, added by getModelFromHomology

192. phosphate transport
   H+ [cytoplasm] + phosphate [cytoplasm] -> H+ [mitochondrion] + phosphate [mitochondrion]
   Genes: YALI0C05753g or YALI0F14223g
   Note: Reaction included due to orthology with S. cerevisiae gene, added by getModelFromHomology

193. potassium transport
   H+ [extracellular] + potassium [extracellular] <-> H+ [cytoplasm] + potassium [cytoplasm]
   Genes: YALI0B17864g
   Evidence: PMID 3043197
   Note: Reaction included due to orthology and bidirectional BLAST with S. cerevisiae gene, added by getModelFromHomology

194. putrescine transport
   H+ [cytoplasm] + putrescine [extracellular] <-> H+ [extracellular] + putrescine [cytoplasm]
   Genes: YALI0A15576g or YALI0F07062g
   Evidence: PMID 9920864
   Note: Reaction included due to orthology with S. cerevisiae gene, added by getModelFromHomology

195. putrescine transport
   H+ [vacuole] + putrescine [cytoplasm] <-> H+ [cytoplasm] + putrescine [vacuole]
   Genes: YALI0A15576g or YALI0F07062g
   Evidence: PMID 11171066
   Note: Reaction included due to orthology with S. cerevisiae gene, added by getModelFromHomology

196. pyridoxine symport
   H+ [extracellular] + pyridoxine [extracellular] <-> H+ [cytoplasm] + pyridoxine [cytoplasm]
   Genes: YALI0D07392g
   Evidence: PMID 12649274
   Note: Reaction included due to orthology with S. cerevisiae gene, added by getModelFromHomology

197. S-adenosyl-L-methionine transport
   H+ [extracellular] + S-adenosyl-L-methionine [extracellular] -> H+ [cytoplasm] + S-adenosyl-L-methionine [cytoplasm]
   Genes: YALI0B16522g or YALI0B19492g or YALI0B19800g or YALI0C09889g or YALI0C17237g or YALI0E10219g or YALI0F19866g
   Note: Reaction included due to bidirectional BLAST with S. cerevisiae gene, added by getModelFromHomology

198. diphthine synthase, EC 2.1.1.314
   2-(3-amino-3-carboxypropyl)-L-histidine + S-adenosyl-L-methionine -> 2-[3-carboxy-3-(methylammonio)propyl]-L-histidine + H+ + S-adenosyl-L-homocysteine  (cytoplasm)
   Genes: YALI0F17138g
   Evidence: PMID 1508200
   Note: Reaction included due to orthology and bidirectional BLAST with S. cerevisiae gene, added by getModelFromHomology

199. nicotinamide N-methyltransferase, EC 2.1.1.-
   nicotinamide + S-adenosyl-L-methionine -> 1-methylnicotinamide + S-adenosyl-L-homocysteine  (cytoplasm)
   Genes: YALI0A09636g
   Evidence: PMID 12736687
   Note: Reaction included due to orthology and bidirectional BLAST with S. cerevisiae gene, added by getModelFromHomology

200. S-adenosyl-L-methionine transport
   S-adenosyl-L-methionine [cytoplasm] <-> S-adenosyl-L-methionine [mitochondrion]
   Genes: YALI0C19195g
   Evidence: PMID 14609944
   Note: Reaction included due to orthology and bidirectional BLAST with S. cerevisiae gene, added by getModelFromHomology

201. S-adenosyl-L-methionine transport, cytoplasm-ER membrane
   S-adenosyl-L-methionine [cytoplasm] <-> S-adenosyl-L-methionine [endoplasmic reticulum membrane]
   Note: Modeling reaction required for intercellular transport, gene unknown

202. S-methylmethionine permease
   H+ [extracellular] + S-methyl-L-methionine [extracellular] -> H+ [cytoplasm] + S-methyl-L-methionine [cytoplasm]
   Genes: YALI0B16522g or YALI0B19800g or YALI0C09889g
   Note: Reaction included due to bidirectional BLAST with S. cerevisiae gene, added by getModelFromHomology

203. sodium proton antiporter
   H+ [extracellular] + sodium [cytoplasm] <-> H+ [cytoplasm] + sodium [extracellular]
   Genes: YALI0C00759g or YALI0E02156g
   Note: Reaction included due to orthology with S. cerevisiae gene, added by getModelFromHomology

204. spermidine transport
   H+ [cytoplasm] + spermidine [extracellular] <-> H+ [extracellular] + spermidine [cytoplasm]
   Genes: YALI0A15576g or YALI0B04202g or YALI0B16522g or YALI0B19492g or YALI0B19800g or YALI0C07678g or YALI0C09889g or YALI0C15807g or YALI0C17237g or YALI0E10219g or YALI0F07062g or YALI0F19866g
   Evidence: PMID 17218313, 9920864
   Note: Reaction included due to orthology with S. cerevisiae gene, added by getModelFromHomology

205. deoxyhypusine synthase, cytosolic/mitochondrial, EC 2.5.1.46
   H2O [cytoplasm] + spermidine [cytoplasm] + ubiquinone-6 [mitochondrion] -> 4-aminobutanal [cytoplasm] + trimethylenediamine [cytoplasm] + ubiquinol-6 [mitochondrion]
   Genes: YALI0B00726g
   Note: Reaction included due to orthology and bidirectional BLAST with S. cerevisiae gene, added by getModelFromHomology

206. 4-aminobutanal transport
   4-aminobutanal [cytoplasm] <-> 4-aminobutanal [mitochondrion]
   Note: Modeling reaction required for intercellular transport, gene unknown

207. spermidine transport
   H+ [vacuole] + spermidine [cytoplasm] <-> H+ [cytoplasm] + spermidine [vacuole]
   Genes: YALI0A15576g or YALI0F07062g
   Evidence: PMID 11171066
   Note: Reaction included due to orthology with S. cerevisiae gene, added by getModelFromHomology

208. spermine transport
   H+ [cytoplasm] + spermine [extracellular] <-> H+ [extracellular] + spermine [cytoplasm]
   Genes: YALI0A15576g or YALI0B21142g or YALI0F07062g
   Evidence: PMID 9920864
   Note: Reaction included due to orthology with S. cerevisiae gene, added by getModelFromHomology

209. spermine transport
   H+ [vacuole] + spermine [cytoplasm] <-> H+ [cytoplasm] + spermine [vacuole]
   Genes: YALI0A15576g or YALI0B21142g or YALI0F07062g
   Evidence: PMID 11171066
   Note: Reaction included due to orthology with S. cerevisiae gene, added by getModelFromHomology

210. sulfate uniport
   sulphate [extracellular] -> sulphate [cytoplasm]
   Genes: YALI0B17930g
   Note: Reaction included due to orthology and bidirectional BLAST with S. cerevisiae gene, added by getModelFromHomology

211. taurine transport
   taurine [cytoplasm] <-> taurine [extracellular]
   Evidence: PMID 8293962
   Note: Modeling reaction required for intercellular transport, gene unknown

212. thiamine diphosphate transport
   TDP [cytoplasm] -> TDP [mitochondrion]
   Genes: YALI0F20262g
   Evidence: PMID 12411483
   Note: Reaction included due to orthology with S. cerevisiae gene, added by getModelFromHomology

213. thiamine transport
   H+ [extracellular] + thiamine [extracellular] -> H+ [cytoplasm] + thiamine [cytoplasm]
   Genes: YALI0D19756g
   Note: Reaction curated in iYali4.0

214. UDPgalactose transport
   UDP-D-galactose [cytoplasm] -> UDP-D-galactose [Golgi]
   Genes: YALI0E22957g
   Evidence: PMID 11284009
   Note: Reaction included due to orthology with S. cerevisiae gene, added by getModelFromHomology

215. uracil transport
   H+ [extracellular] + uracil [extracellular] -> H+ [cytoplasm] + uracil [cytoplasm]
   Genes: YALI0D05621g
   Note: Reaction included due to orthology and bidirectional BLAST with S. cerevisiae gene, added by getModelFromHomology

216. yUMP synthetase, EC 5.4.99.-, 5.4.99.25, 5.4.99.44, 5.4.99.45
   ribose-5-phosphate + uracil <-> H2O + pseudouridine 5'-phosphate  (cytoplasm)
   Genes: YALI0C12749g or YALI0D25234g or YALI0F18216g

217. urea transport
   2 H+ [extracellular] + urea [extracellular] <-> 2 H+ [cytoplasm] + urea [cytoplasm]
   Genes: YALI0B04202g or YALI0C15807g
   Note: Reaction included due to orthology and bidirectional BLAST with S. cerevisiae gene, added by getModelFromHomology

218. uridine transport
   H+ [extracellular] + uridine [extracellular] -> H+ [cytoplasm] + uridine [cytoplasm]
   Genes: YALI0D05621g
   Evidence: PMID 10827169
   Note: Reaction included due to orthology and bidirectional BLAST with S. cerevisiae gene, added by getModelFromHomology

219. UTP transport
   FMN [mitochondrion] + H+ [cytoplasm] + UMP [mitochondrion] + UTP [cytoplasm] -> FMN [cytoplasm] + H+ [mitochondrion] + UMP [cytoplasm] + UTP [mitochondrion]
   Genes: YALI0F05500g
   Evidence: PMID 16844075
   Note: Reaction included due to orthology and bidirectional BLAST with S. cerevisiae gene, added by getModelFromHomology

220. UMP transport
   UMP [cytoplasm] <-> UMP [nucleus]
   Note: Modeling reaction required for intercellular transport, gene unknown

221. UTP/UMP antiport
   2 H+ [cytoplasm] + UMP [mitochondrion] + UTP [cytoplasm] -> 2 H+ [mitochondrion] + UMP [cytoplasm] + UTP [mitochondrion]
   Genes: YALI0F05500g
   Evidence: PMID 16194150
   Note: Reaction included due to orthology and bidirectional BLAST with S. cerevisiae gene, added by getModelFromHomology

222. water diffusion
   H2O [extracellular] <-> H2O [cytoplasm]
   Genes: YALI0F01210g
   Evidence: PMID 9765289
   Note: Reaction included due to bidirectional BLAST with S. cerevisiae gene, added by getModelFromHomology

223. (1-3)-beta-D-glucan transport
   (1-3)-beta-D-glucan [cell envelope] <-> (1-3)-beta-D-glucan [cytoplasm]
   Note: Modeling reaction required for intercellular transport, gene unknown

224. 1D-myo-inositol 1-phosphate transport
   1D-myo-inositol 1-phosphate [endoplasmic reticulum] <-> 1D-myo-inositol 1-phosphate [cytoplasm]
   Note: Modeling reaction required for intercellular transport, gene unknown

225. 2-dehydro-3-deoxy-D-arabino-heptonate7-phohsphate transport
   7-phospho-2-dehydro-3-deoxy-D-arabino-heptonic acid [cytoplasm] <-> 7-phospho-2-dehydro-3-deoxy-D-arabino-heptonic acid [mitochondrion]
   Note: Modeling reaction required for intercellular transport, gene unknown

226. 2-dehydropantoate transport
   2-dehydropantoate [cytoplasm] <-> 2-dehydropantoate [mitochondrion]
   Note: Modeling reaction required for intercellular transport, gene unknown

227. 2-isopropylmalate transport
   2-isopropylmalate [cytoplasm] <-> 2-isopropylmalate [extracellular]
   Note: Modeling reaction required for intercellular transport, gene unknown

228. 2-isopropylmalate transport
   2-isopropylmalate [cytoplasm] <-> 2-isopropylmalate [mitochondrion]
   Note: Modeling reaction required for intercellular transport, gene unknown

229. 2-methyl-1-butanol transport
   2-methylbutanol [cytoplasm] <-> 2-methylbutanol [extracellular]
   Note: Modeling reaction required for intercellular transport, gene unknown

230. 2-methyl-1-butanol transport
   2-methylbutanol [cytoplasm] <-> 2-methylbutanol [mitochondrion]
   Note: Modeling reaction required for intercellular transport, gene unknown

231. 2-methylbutanal transport
   2-methylbutanal [cytoplasm] <-> 2-methylbutanal [extracellular]
   Note: Modeling reaction required for intercellular transport, gene unknown

232. 2-methylbutanal transport
   2-methylbutanal [cytoplasm] <-> 2-methylbutanal [mitochondrion]
   Note: Modeling reaction required for intercellular transport, gene unknown

233. 2-methylpropanal transport
   isobutyraldehyde [cytoplasm] <-> isobutyraldehyde [extracellular]
   Note: Modeling reaction required for intercellular transport, gene unknown

234. 2-methylpropanal transport
   isobutyraldehyde [cytoplasm] <-> isobutyraldehyde [mitochondrion]
   Note: Modeling reaction required for intercellular transport, gene unknown

235. 2-oxobutanoate transporter
   2-oxobutanoate [cytoplasm] <-> 2-oxobutanoate [mitochondrion]
   Note: Modeling reaction required for intercellular transport, gene unknown

236. 2-phenylethanol transport
   2-phenylethanol [extracellular] <-> 2-phenylethanol [cytoplasm]
   Note: Modeling reaction required for intercellular transport, gene unknown

237. 2-phenylethanol transport
   2-phenylethanol [mitochondrion] <-> 2-phenylethanol [cytoplasm]
   Note: Modeling reaction required for intercellular transport, gene unknown

238. 3-carboxy-4-methyl-2-oxopentanoate transport
   (2S)-2-isopropyl-3-oxosuccinate [cytoplasm] <-> (2S)-2-isopropyl-3-oxosuccinate [mitochondrion]
   Note: Modeling reaction required for intercellular transport, gene unknown

239. 3-methyl-2-oxopentanoate transport
   (S)-3-methyl-2-oxopentanoate [cytoplasm] <-> (S)-3-methyl-2-oxopentanoate [mitochondrion]
   Note: Modeling reaction required for intercellular transport, gene unknown

240. 3-methylbutanal transport
   3-methylbutanal [cytoplasm] <-> 3-methylbutanal [extracellular]
   Note: Modeling reaction required for intercellular transport, gene unknown

241. 3-methylbutanal transport
   3-methylbutanal [cytoplasm] <-> 3-methylbutanal [mitochondrion]
   Note: Modeling reaction required for intercellular transport, gene unknown

242. 3-octaprenyl-4-hydroxybenzoate transport
   3-hexaprenyl-4-hydroxybenzoic acid [cytoplasm] <-> 3-hexaprenyl-4-hydroxybenzoic acid [mitochondrion]
   Note: Modeling reaction required for intercellular transport, gene unknown

243. 4-hydroxy-2-oxoglutarate transport
   4-hydroxy-2-oxoglutarate [cytoplasm] <-> 4-hydroxy-2-oxoglutarate [mitochondrion]
   Note: Modeling reaction required for intercellular transport, gene unknown

244. 4-hydroxy-2-oxoglutarate transport
   4-hydroxy-2-oxoglutarate [cytoplasm] <-> 4-hydroxy-2-oxoglutarate [peroxisome]
   Note: Modeling reaction required for intercellular transport, gene unknown

245. 4-hydroxybenzoate transport
   4-hydroxybenzoate [cytoplasm] <-> 4-hydroxybenzoate [mitochondrion]
   Note: Modeling reaction required for intercellular transport, gene unknown

246. 7,8-diaminononanoate transport
   7,8-diaminononanoate [extracellular] <-> 7,8-diaminononanoate [cytoplasm]
   Note: Modeling reaction required for intercellular transport, gene unknown

247. acetaldehyde transport
   acetaldehyde [mitochondrion] <-> acetaldehyde [cytoplasm]
   Note: Modeling reaction required for intercellular transport, gene unknown

248. acetaldehyde transport
   acetaldehyde [extracellular] <-> acetaldehyde [cytoplasm]
   Note: Modeling reaction required for intercellular transport, gene unknown

249. acetylcarnitine transport
   O-acetylcarnitine [peroxisome] -> O-acetylcarnitine [cytoplasm]
   Note: Modeling reaction required for intercellular transport, gene unknown

250. ADP transport
   ADP [cytoplasm] <-> ADP [nucleus]
   Note: Modeling reaction required for intercellular transport, gene unknown

251. ADP transport
   ADP [cytoplasm] <-> ADP [endoplasmic reticulum]
   Note: Modeling reaction required for intercellular transport, gene unknown

252. AMP transport
   AMP [nucleus] <-> AMP [cytoplasm]
   Note: Modeling reaction required for intercellular transport, gene unknown

253. ATP diffusion
   ATP [cytoplasm] <-> ATP [nucleus]
   Note: Modeling reaction required for intercellular transport, gene unknown

254. ATP transport
   ATP [cytoplasm] <-> ATP [endoplasmic reticulum]
   Note: Modeling reaction required for intercellular transport, gene unknown

255. bicarbonate formation
   carbon dioxide + H2O <-> H+ + bicarbonate  (mitochondrion)
   Note: Manual curation

256. bicarbonate formation
   H2O + carbon dioxide <-> H+ + bicarbonate  (nucleus)
   Note: Manual curation

257. bicarbonate transport
   bicarbonate [cytoplasm] <-> bicarbonate [nucleus]
   Note: Modeling reaction required for intercellular transport, gene unknown

258. bicarbonate formation
   carbon dioxide + H2O <-> bicarbonate + H+  (cytoplasm)
   Note: Manual curation

259. bicarbonate formation
   H2O + carbon dioxide <-> H+ + bicarbonate  (extracellular)
   Note: Manual curation

260. ceramide transport
   ceramide-1 (C24) [Golgi] <-> ceramide-1 (C24) [endoplasmic reticulum]
   Note: Modeling reaction required for intercellular transport, gene unknown

261. ceramide-1 hydroxylase (24C), EC 1.-.-.-
   ceramide-1 (C24) + H+ + NADPH + oxygen -> ceramide-2' (C24) + H2O + NADP(+)  (endoplasmic reticulum)
   Genes: YALI0F12749g
   Evidence: PMID 18296751, 9368039
   Note: Reaction included due to orthology and bidirectional BLAST with S. cerevisiae gene, added by getModelFromHomology

262. ceramide-2' (sphinganine:n-C24:0OH) transport
   ceramide-2' (C24) [endoplasmic reticulum] <-> ceramide-2' (C24) [Golgi]
   Evidence: PMID 12484746
   Note: Modeling reaction required for intercellular transport, gene unknown

263. NADP(+) transport
   NADP(+) [cytoplasm] <-> NADP(+) [endoplasmic reticulum]
   Note: Modeling reaction required for intercellular transport, gene unknown

264. ceramide transport
   ceramide-2 (C24) [Golgi] <-> ceramide-2 (C24) [endoplasmic reticulum]
   Note: Modeling reaction required for intercellular transport, gene unknown

265. ceramide-3 synthase (24C), EC 1.-.-.-
   ceramide-2 (C24) + H+ + NADPH + oxygen -> ceramide-3 (C24) + H2O + NADP(+)  (endoplasmic reticulum)
   Genes: YALI0F12749g
   Evidence: PMID 18296751, 9368039
   Note: Reaction included due to orthology and bidirectional BLAST with S. cerevisiae gene, added by getModelFromHomology

266. ceramide-4 synthase (24C), EC 1.-.-.-
   ceramide-3 (C24) + H+ + NADPH + oxygen -> ceramide-4 (C24) + H2O + NADP(+)  (endoplasmic reticulum)
   Genes: YALI0F12749g
   Evidence: PMID 18296751, 9368039
   Note: Reaction included due to orthology and bidirectional BLAST with S. cerevisiae gene, added by getModelFromHomology

267. ceramide transport
   ceramide-4 (C24) [Golgi] <-> ceramide-4 (C24) [endoplasmic reticulum]
   Note: Modeling reaction required for intercellular transport, gene unknown

268. ceramide-3 (Phytosphingosine:n-C24:0OH) transport
   ceramide-3 (C24) [endoplasmic reticulum] <-> ceramide-3 (C24) [Golgi]
   Evidence: PMID 12484746
   Note: Modeling reaction required for intercellular transport, gene unknown

269. ceramide transport
   ceramide-1 (C26) [Golgi] <-> ceramide-1 (C26) [endoplasmic reticulum]
   Note: Modeling reaction required for intercellular transport, gene unknown

270. ceramide-1 hydroxylase (26C), EC 1.-.-.-
   ceramide-1 (C26) + H+ + NADPH + oxygen -> ceramide-2' (C26) + H2O + NADP(+)  (endoplasmic reticulum)
   Genes: YALI0F12749g
   Evidence: PMID 18296751, 9368039
   Note: Reaction included due to orthology and bidirectional BLAST with S. cerevisiae gene, added by getModelFromHomology

271. ceramide-2' (sphinganine:n-C26:0OH) transport
   ceramide-2' (C26) [endoplasmic reticulum] <-> ceramide-2' (C26) [Golgi]
   Evidence: PMID 12484746
   Note: Modeling reaction required for intercellular transport, gene unknown

272. ceramide transport
   ceramide-2 (C26) [Golgi] <-> ceramide-2 (C26) [endoplasmic reticulum]
   Note: Modeling reaction required for intercellular transport, gene unknown

273. ceramide-3 synthase (26C), EC 1.-.-.-
   ceramide-2 (C26) + H+ + NADPH + oxygen -> ceramide-3 (C26) + H2O + NADP(+)  (endoplasmic reticulum)
   Genes: YALI0F12749g
   Evidence: PMID 18296751, 9368039
   Note: Reaction included due to orthology and bidirectional BLAST with S. cerevisiae gene, added by getModelFromHomology

274. ceramide-4 synthase (26C), EC 1.-.-.-
   ceramide-3 (C26) + H+ + NADPH + oxygen -> ceramide-4 (C26) + H2O + NADP(+)  (endoplasmic reticulum)
   Genes: YALI0F12749g
   Evidence: PMID 18296751, 9368039
   Note: Reaction included due to orthology and bidirectional BLAST with S. cerevisiae gene, added by getModelFromHomology

275. ceramide transport
   ceramide-4 (C26) [Golgi] <-> ceramide-4 (C26) [endoplasmic reticulum]
   Note: Modeling reaction required for intercellular transport, gene unknown

276. ceramide-3 (Phytosphingosine:n-C26:0OH) transport
   ceramide-3 (C26) [endoplasmic reticulum] <-> ceramide-3 (C26) [Golgi]
   Evidence: PMID 12484746
   Note: Modeling reaction required for intercellular transport, gene unknown

277. citrate transport
   citrate [extracellular] <-> citrate [cytoplasm]
   Note: Modeling reaction required for intercellular transport, gene unknown

278. AKG transporter, mitochonrial
   2-oxoglutarate [cytoplasm] + citrate [mitochondrion] <-> 2-oxoglutarate [mitochondrion] + citrate [cytoplasm]
   Genes: YALI0B10736g
   Evidence: PMID 20371607
   Note: Reaction included due to orthology and bidirectional BLAST with S. cerevisiae gene, added by getModelFromHomology

279. 2-oxoadipate and 2-oxoglutarate transport
   2-oxoadipic acid [mitochondrion] + 2-oxoglutarate [cytoplasm] <-> 2-oxoadipic acid [cytoplasm] + 2-oxoglutarate [mitochondrion]
   Genes: YALI0D02629g
   Evidence: PMID 16844075, 11013234
   Note: Reaction included due to orthology and bidirectional BLAST with S. cerevisiae gene, added by getModelFromHomology

280. oxoglutarate/malate exchange
   (S)-malate [cytoplasm] + 2-oxoglutarate [mitochondrion] -> (S)-malate [mitochondrion] + 2-oxoglutarate [cytoplasm]
   Genes: YALI0D02629g
   Evidence: PMID 16844075
   Note: Reaction included due to orthology and bidirectional BLAST with S. cerevisiae gene, added by getModelFromHomology

281. citrate transport
   (S)-malate [mitochondrion] + citrate [cytoplasm] <-> (S)-malate [cytoplasm] + citrate [mitochondrion]
   Genes: YALI0F26323g
   Note: Reaction included due to orthology and bidirectional BLAST with S. cerevisiae gene, added by getModelFromHomology

282. malate transport
   (S)-malate [cytoplasm] + phosphate [mitochondrion] -> (S)-malate [mitochondrion] + phosphate [cytoplasm]
   Genes: YALI0B03344g
   Note: Reaction included due to orthology and bidirectional BLAST with S. cerevisiae gene, added by getModelFromHomology

283. alpha-ketoglutarate/malate transporter
   2-oxoglutarate [cytoplasm] + (S)-malate [extracellular] <-> (S)-malate [cytoplasm] + 2-oxoglutarate [extracellular]
   Note: Modeling reaction required for intercellular transport, gene unknown

284. L-malate transport
   (S)-malate [extracellular] <-> (S)-malate [cytoplasm]
   Genes: YALI0E32901g or YALI0C15488g
   Note: Modeling reaction required for intercellular transport, gene unknown

285. malate/oxaloacetate shuttle
   (S)-malate [peroxisome] + oxaloacetate [cytoplasm] <-> (S)-malate [cytoplasm] + oxaloacetate [peroxisome]
   Note: Modeling reaction required for intercellular transport, gene unknown

286. 2-oxoglutarate transport
   2-oxoglutarate [extracellular] <-> 2-oxoglutarate [cytoplasm]
   Note: Modeling reaction required for intercellular transport, gene unknown

287. taurine dioxygenase, EC 1.14.11.-
   2-oxoglutarate + oxygen + taurine -> aminoacetaldehyde + carbon dioxide + H+ + succinate + sulphite  (cytoplasm)
   Genes: YALI0F22825g
   Evidence: PMID 10482536
   Note: Reaction included due to orthology and bidirectional BLAST with S. cerevisiae gene, added by getModelFromHomology

288. succinate transport
   phosphate [mitochondrion] + succinate [cytoplasm] -> phosphate [cytoplasm] + succinate [mitochondrion]
   Genes: YALI0C15488g
   Note: Reaction included due to orthology and bidirectional BLAST with S. cerevisiae gene, added by getModelFromHomology

289. succinate-fumarate transport
   fumarate [mitochondrion] + succinate [cytoplasm] -> fumarate [cytoplasm] + succinate [mitochondrion]
   Genes: YALI0E34672g
   Evidence: PMID 9395087
   Note: Reaction included due to orthology and bidirectional BLAST with S. cerevisiae gene, added by getModelFromHomology

290. formate transport
   fumarate [extracellular] <-> fumarate [cytoplasm]
   Note: Modeling reaction required for intercellular transport, gene unknown

291. succinate transport
   succinate [extracellular] <-> succinate [cytoplasm]
   Genes: YALI0C15488g
   Note: Modeling reaction required for intercellular transport, gene unknown

292. sulfite transport
   sulphite [cytoplasm] -> sulphite [extracellular]
   Genes: YALI0E24167g
   Evidence: PMID 10870099
   Note: Reaction included due to orthology with S. cerevisiae gene, added by getModelFromHomology

293. 2-oxoglutarate transport
   2-oxoglutarate [cytoplasm] <-> 2-oxoglutarate [nucleus]
   Note: Modeling reaction required for intercellular transport, gene unknown

294. AKG transporter, peroxisome
   2-oxoglutarate [cytoplasm] <-> 2-oxoglutarate [peroxisome]
   Note: Modeling reaction required for intercellular transport, gene unknown

295. citrate transport
   citrate [cytoplasm] + phosphoenolpyruvate [mitochondrion] <-> citrate [mitochondrion] + phosphoenolpyruvate [cytoplasm]
   Genes: YALI0F26323g
   Note: Reaction included due to orthology and bidirectional BLAST with S. cerevisiae gene, added by getModelFromHomology

296. citrate transport
   citrate [cytoplasm] + isocitrate [mitochondrion] <-> citrate [mitochondrion] + isocitrate [cytoplasm]
   Genes: YALI0F26323g
   Note: Reaction included due to orthology and bidirectional BLAST with S. cerevisiae gene, added by getModelFromHomology

297. CO2 transport
   carbon dioxide [cytoplasm] <-> carbon dioxide [endoplasmic reticulum]
   Note: Modeling reaction required for intercellular transport, gene unknown

298. CO2 transport
   carbon dioxide [nucleus] <-> carbon dioxide [cytoplasm]
   Note: Modeling reaction required for intercellular transport, gene unknown

299. CO2 transport
   carbon dioxide [cytoplasm] <-> carbon dioxide [peroxisome]
   Note: Modeling reaction required for intercellular transport, gene unknown

300. CO2 transport
   carbon dioxide [cytoplasm] <-> carbon dioxide [mitochondrion]
   Note: Modeling reaction required for intercellular transport, gene unknown

301. CO2 transport
   carbon dioxide [cytoplasm] <-> carbon dioxide [extracellular]
   Note: Modeling reaction required for intercellular transport, gene unknown

302. coenzyme A transport
   coenzyme A [cytoplasm] <-> coenzyme A [endoplasmic reticulum]
   Note: Modeling reaction required for intercellular transport, gene unknown

303. coenzyme A transport
   coenzyme A [cytoplasm] <-> coenzyme A [nucleus]
   Note: Modeling reaction required for intercellular transport, gene unknown

304. coenzyme A transport
   coenzyme A [peroxisome] <-> coenzyme A [cytoplasm]
   Note: Modeling reaction required for intercellular transport, gene unknown

305. cytidylate kinase (CMP)
   ATP + CMP -> ADP + CDP  (cytoplasm)
   Genes: YALI0F09339g
   Note: Reaction included due to orthology with S. cerevisiae gene

306. CDP transport
   CDP [cytoplasm] <-> CDP [nucleus]
   Note: Modeling reaction required for intercellular transport, gene unknown

307. CDP transport, cytoplasm-ER membrane
   CDP [cytoplasm] <-> CDP [endoplasmic reticulum membrane]
   Note: Modeling reaction required for intercellular transport, gene unknown

308. cytidylate kinase (dCMP)
   ATP + dCMP <-> ADP + dCDP  (cytoplasm)
   Genes: YALI0F09339g
   Note: Reaction included due to orthology with S. cerevisiae gene

309. dCDP transport
   dCDP [cytoplasm] <-> dCDP [nucleus]
   Note: Modeling reaction required for intercellular transport, gene unknown

310. D-arabinose transport
   D-arabinose [extracellular] <-> D-arabinose [cytoplasm]
   Note: Modeling reaction required for intercellular transport, gene unknown

311. D-arabinose 1-dehydrogenase (NAD), EC 1.1.1.116
   D-arabinose + NAD -> D-arabinono-1,4-lactone + H+ + NADH  (cytoplasm)
   Genes: YALI0F30811g
   Evidence: PMID 17097644
   Note: Reaction included due to orthology and bidirectional BLAST with S. cerevisiae gene, added by getModelFromHomology

312. D-arabinono-1,4-lactone oxidase, EC 1.1.3.37
   D-arabinono-1,4-lactone + oxygen <-> dehydro-D-arabinono-1,4-lactone + hydrogen peroxide  (cytoplasm)
   Genes: YALI0A21263g
   Evidence: PMID 10508108
   Note: Reaction included due to orthology and bidirectional BLAST with S. cerevisiae gene, added by getModelFromHomology